Pathway: Valine, leucine and isoleucine biosynthesis - Escherichia coli O25b:K100:H4-ST131 EC958 (UPEC)
KEGG pathway ecos00290
Organism: Escherichia coli O25b:K100:H4-ST131 EC958 (UPEC) (Prokaryotes > Bacteria > Enterobacteria > Escherichia)
Genes are placed on KEGG's reference pathway by orthology. The organism may not use every step.
Class: Metabolism > Amino acid metabolism

[Valine/isoleucine biosynthesis, pyruvate => valine / 2-oxobutanoate => isoleucine (module M00019, complete in this genome)]
(1) Pyruvate => (S)-2-Acetolactate. (S)-2-Acetolactate + CO2 <=> 2 Pyruvate (R00226, EC 2.2.1.6). Catalysed by acetolactate synthase I/II/III large subunit: ilvI (EC958_0217), ilvB (EC958_4148), ilvG (EC958_4232); acetolactate synthase I/III small subunit: ilvH (EC958_0218), ilvN (EC958_4147); acetolactate synthase II small subunit: ilvM (EC958_4233).
(2) (S)-2-Acetolactate <=> 3-Hydroxy-3-methyl-2-oxobutanoic acid (R05071, EC 1.1.1.86). Catalysed by ketol-acid reductoisomerase: ilvC (EC958_4238).
(3) 3-Hydroxy-3-methyl-2-oxobutanoic acid <=> (R)-2,3-Dihydroxy-3-methylbutanoate. (R)-2,3-Dihydroxy-3-methylbutanoate + NADP+ <=> 3-Hydroxy-3-methyl-2-oxobutanoic acid + NADPH + H+ (R04440, EC 1.1.1.86). Catalysed by ketol-acid reductoisomerase: ilvC.
Alternative to steps 2-3: (S)-2-Acetolactate => (R)-2,3-Dihydroxy-3-methylbutanoate. (R)-2,3-Dihydroxy-3-methylbutanoate + NADP+ <=> (S)-2-Acetolactate + NADPH + H+ (R04439, EC 1.1.1.86). Catalysed by ketol-acid reductoisomerase: ilvC.
(4) (R)-2,3-Dihydroxy-3-methylbutanoate => 3-Methyl-2-oxobutanoic acid. (R)-2,3-Dihydroxy-3-methylbutanoate <=> 3-Methyl-2-oxobutanoic acid + H2O (R04441, EC 4.2.1.9). Catalysed by dihydroxy-acid dehydratase: ilvD (EC958_4235).
(5) 3-Methyl-2-oxobutanoic acid => L-Valine. L-Valine + 2-Oxoglutarate <=> 3-Methyl-2-oxobutanoic acid + L-Glutamate (R01214, EC 2.6.1.42). Catalysed by branched-chain amino acid aminotransferase: ilvE (EC958_4234).
(6) New starting compound: 2-Oxobutanoate => (S)-2-Aceto-2-hydroxybutanoate. Pyruvate + 2-Oxobutanoate <=> (S)-2-Aceto-2-hydroxybutanoate + CO2 (R08648, EC 2.2.1.6). Catalysed by acetolactate synthase I/II/III large subunit: ilvI, ilvB, ilvG; acetolactate synthase I/III small subunit: ilvH, ilvN; acetolactate synthase II small subunit: ilvM.
(7) (S)-2-Aceto-2-hydroxybutanoate <=> (R)-3-Hydroxy-3-methyl-2-oxopentanoate (R05069, EC 1.1.1.86). Catalysed by ketol-acid reductoisomerase: ilvC.
(8) (R)-3-Hydroxy-3-methyl-2-oxopentanoate <=> (R)-2,3-Dihydroxy-3-methylpentanoate. (R)-2,3-Dihydroxy-3-methylpentanoate + NADP+ <=> (R)-3-Hydroxy-3-methyl-2-oxopentanoate + NADPH + H+ (R05068, EC 1.1.1.86). Catalysed by ketol-acid reductoisomerase: ilvC.
(9) (R)-2,3-Dihydroxy-3-methylpentanoate => (S)-3-Methyl-2-oxopentanoic acid. (R)-2,3-Dihydroxy-3-methylpentanoate <=> (S)-3-Methyl-2-oxopentanoic acid + H2O (R05070, EC 4.2.1.9). Catalysed by dihydroxy-acid dehydratase: ilvD.
(10) (S)-3-Methyl-2-oxopentanoic acid => L-Isoleucine. L-Isoleucine + 2-Oxoglutarate <=> (S)-3-Methyl-2-oxopentanoic acid + L-Glutamate (R02199, EC 2.6.1.42). Catalysed by branched-chain amino acid aminotransferase: ilvE.

[Leucine biosynthesis, 2-oxoisovalerate => 2-oxoisocaproate (module M00432, complete in this genome)]
(1) 3-Methyl-2-oxobutanoic acid + Acetyl-CoA => alpha-Isopropylmalate. alpha-Isopropylmalate + CoA <=> Acetyl-CoA + 3-Methyl-2-oxobutanoic acid + H2O (R01213, EC 2.3.3.13). Catalysed by 2-isopropylmalate synthase: leuA (EC958_0214).
(2) alpha-Isopropylmalate <=> (2R,3S)-3-Isopropylmalate. alpha-Isopropylmalate <=> 2-Isopropylmaleate + H2O (R03968, EC 4.2.1.33). Catalysed by 3-isopropylmalate/(R)-2-methylmalate dehydratase large subunit: leuC (EC958_0212); 3-isopropylmalate/(R)-2-methylmalate dehydratase small subunit: leuD (EC958_0211). Then: (2R,3S)-3-Isopropylmalate <=> 2-Isopropylmaleate + H2O (R04001, EC 4.2.1.33). Catalysed by 3-isopropylmalate/(R)-2-methylmalate dehydratase large subunit: leuC; 3-isopropylmalate/(R)-2-methylmalate dehydratase small subunit: leuD.
(3) (2R,3S)-3-Isopropylmalate => 4-Methyl-2-oxopentanoate. (2R,3S)-3-Isopropylmalate + NAD+ <=> (2S)-2-Isopropyl-3-oxosuccinate + NADH + H+ (R04426, EC 1.1.1.85). Catalysed by 3-isopropylmalate dehydrogenase: leuB (EC958_0213). Then: 4-Methyl-2-oxopentanoate + CO2 <=> (2S)-2-Isopropyl-3-oxosuccinate (R01652). Non-enzymatic.

[Isoleucine biosynthesis, pyruvate => 2-oxobutanoate (module M00535, partly present)]
(1) Pyruvate => (R)-2-Methylmalate. Reaction R07399. No gene is listed for this step.
(2) (R)-2-Methylmalate => 2-Methylmaleate. (R)-2-Methylmalate <=> 2-Methylmaleate + H2O (R03896, EC 4.2.1.35). Catalysed by 3-isopropylmalate/(R)-2-methylmalate dehydratase large subunit: leuC; 3-isopropylmalate/(R)-2-methylmalate dehydratase small subunit: leuD.
(3) 2-Methylmaleate => D-erythro-3-Methylmalate. 2-Methylmaleate + H2O <=> D-erythro-3-Methylmalate (R03898, EC 4.2.1.35). Catalysed by 3-isopropylmalate/(R)-2-methylmalate dehydratase large subunit: leuC; 3-isopropylmalate/(R)-2-methylmalate dehydratase small subunit: leuD.
(4) D-erythro-3-Methylmalate => 2-Oxobutanoate. 2-Oxobutanoate + CO2 + NADH + H+ <=> D-erythro-3-Methylmalate + NAD+ (R00994, EC 1.1.1.85). Catalysed by 3-isopropylmalate dehydrogenase: leuB.

[Further reactions]
L-Threonine => 2-Oxobutanoate. L-Threonine <=> 2-Oxobutanoate + Ammonia (R00996, EC 4.3.1.19). Catalysed by threonine dehydratase: tdcB (EC958_3520), ilvA (EC958_4236).
3-Methyl-2-oxobutanoic acid <=> L-Valine. L-Valine + Pyruvate <=> 3-Methyl-2-oxobutanoic acid + L-Alanine (R01215, EC 2.6.1.66). Catalysed by valine--pyruvate aminotransferase: avtA (EC958_3979); alanine-synthesizing transaminase: EC958_2625.
L-Leucine <=> 4-Methyl-2-oxopentanoate. L-Leucine + 2-Oxoglutarate <=> 4-Methyl-2-oxopentanoate + L-Glutamate (R01090, EC 2.6.1.42). Catalysed by branched-chain amino acid aminotransferase: ilvE.

[Modules complete in this genome]
Valine/isoleucine biosynthesis, pyruvate => valine / 2-oxobutanoate => isoleucine (M00019)
Isoleucine biosynthesis, threonine => 2-oxobutanoate => isoleucine (M00570)
Leucine biosynthesis, 2-oxoisovalerate => 2-oxoisocaproate (M00432)
